One subsystem of BL (cumbof/muODE), a genome-scale metabolic model of an organism or community that the file does not name: 17 reactions and 4 genes.

1. D-fructose-1,6-bisphosphate D-glyceraldehyde-3-phosphate-lyase (glycerone-phosphate-forming), EC 4.1.2.13
   D-fructose-1,6-bisphosphate <-> Glycerone-phosphate + Glyceraldehyde3-phosphate  (cytosol)
   Genes: CP001095_1_119

2. Sedoheptulose 1,7-bisphosphate D-glyceraldehyde-3-phosphate-lyase, EC 4.1.2.13
   Sedoheptulose 1,7-bisphosphate <-> D-Erythrose4-phosphate + Glycerone-phosphate  (cytosol)
   Genes: CP001095_1_119

3. D-Fructose 1-phosphate D-glyceraldehyde-3-phosphate-lyase, EC 4.1.2.13
   D-fructose-1-phosphate <-> Glycerone-phosphate + D-Glyceraldehyde  (cytosol)
   Genes: CP001095_1_119

4. beta-D-fructose-1,6-bisphosphate D-glyceraldehyde-3-phosphate-lyase (glycerone-phosphate-forming), EC 4.1.2.13
   1,6-di-O-phosphonato-beta-D-fructofuranose <-> Glycerone-phosphate + Glyceraldehyde3-phosphate  (cytosol)
   Genes: CP001095_1_119

5. D-Fructose 6-phosphate:D-glyceraldehyde-3-phosphate glycolaldehyde transferase, EC 2.2.1.1
   D-fructose-6-phosphate + Glyceraldehyde3-phosphate <-> D-Erythrose4-phosphate + D-Xylulose5-phosphate  (cytosol)
   Genes: CP001095_1_1097

6. D-Ribulose-5-phosphate 3-epimerase, EC 5.1.3.1
   D-Ribulose5-phosphate <-> D-Xylulose5-phosphate  (cytosol)
   Genes: CP001095_1_1397

7. Sedoheptulose-7-phosphate:D-glyceraldehyde-3-phosphate glycolaldehyde transferase, EC 2.2.1.1
   Glyceraldehyde3-phosphate + Sedoheptulose7-phosphate <-> ribose-5-phosphate + D-Xylulose5-phosphate  (cytosol)
   Genes: CP001095_1_1097

8. D-ribose-5-phosphate aldose-ketose-isomerase, EC 5.3.1.6
   ribose-5-phosphate <-> D-Ribulose5-phosphate  (cytosol)
   Genes: CP001095_1_2251

9. D-ribose-5-phosphate aldose-ketose-isomerase, EC 5.3.1.6
   alpha-D-Ribose 5-phosphate <-> D-Ribulose5-phosphate  (cytosol)
   Genes: CP001095_1_2251

10. sedoheptulose-7-phosphate:D-glyceraldehyde-3-phosphate glycolaldehydetransferase, EC 2.2.1.1
   ribose-5-phosphate + Aminofructose 6-phosphate <-> Sedoheptulose7-phosphate + Iminoerythrose 4-phosphate  (cytosol)
   Genes: CP001095_1_1097

11. D-Sedoheptulose-7-phosphate:thiamin diphosphate glycolaldehydetransferase, EC 2.2.1.1
   TPP + Sedoheptulose7-phosphate <-> ribose-5-phosphate + 2-(1,2-Dihydroxyethyl)-TPP  (cytosol)
   Genes: CP001095_1_1097

12. D-xylulose-5-phosphate:thiamin diphosphate glycolaldehydetransferase, EC 2.2.1.1
   TPP + D-Xylulose5-phosphate <-> Glyceraldehyde3-phosphate + 2-(1,2-Dihydroxyethyl)-TPP  (cytosol)
   Genes: CP001095_1_1097

13. Sedoheptulose-7-phosphate:D-glyceraldehyde-3-phosphate glycolaldehyde transferase, EC 2.2.1.1
   Glyceraldehyde3-phosphate + Sedoheptulose7-phosphate <-> D-Xylulose5-phosphate + alpha-D-Ribose 5-phosphate  (cytosol)
   Genes: CP001095_1_1097

14. beta-D-Fructose 6-phosphate:D-glyceraldehyde-3-phosphate glycolaldehyde transferase, EC 2.2.1.1
   Glyceraldehyde3-phosphate + 6-O-phosphonato-beta-D-fructofuranose <-> D-Erythrose4-phosphate + D-Xylulose5-phosphate  (cytosol)
   Genes: CP001095_1_1097

15. sedoheptulose-7-phosphate:D-glyceraldehyde-3-phosphate glycolaldehydetransferase, EC 2.2.1.1
   Aminofructose 6-phosphate + alpha-D-Ribose 5-phosphate <-> Sedoheptulose7-phosphate + Iminoerythrose 4-phosphate  (cytosol)
   Genes: CP001095_1_1097

16. D-Sedoheptulose-7-phosphate:thiamin diphosphate glycolaldehydetransferase, EC 2.2.1.1
   TPP + Sedoheptulose7-phosphate <-> 2-(1,2-Dihydroxyethyl)-TPP + alpha-D-Ribose 5-phosphate  (cytosol)
   Genes: CP001095_1_1097

17. Ribulose Phosphate 3 Epimerase, EC 5.1.3.1
   L-ribulose-5-phosphate <-> L-Xylulose 5-phosphate  (cytosol)
   Genes: CP001095_1_1397

Genes: CP001095_1_2251, CP001095_1_1097, CP001095_1_119, CP001095_1_1397

Subsystem: pentose phosphate pathway (non-oxidative branch) II